pyruvate fermentation to ethanol III in an organism or community that the file does not name
Subsystem of filtered-Reactions.tbl (DriesClose/Validation-PaRMMoSaHN), a genome-scale metabolic model of an organism or community that the file does not name. It holds 17 reactions and 5 genes.

- NAD + Ethanol <-> H+ + NADH + Acetaldehyde in the cytosol. Ethanol:NAD+ oxidoreductase (EC 1.1.1.1), encoded by MAHDIM_12250.
- NAD + Glycerol <-> H+ + NADH + D-Glyceraldehyde in the cytosol. Glycerol:NAD+ oxidoreductase (EC 1.1.1.1), encoded by MAHDIM_01965 or MAHDIM_02315 or MAHDIM_07010 or MAHDIM_10890 or MAHDIM_12250.
- NAD + Retinol <-> H+ + NADH + Retinal in the cytosol. Retinol:NAD+ oxidoreductase (EC 1.1.1.1), encoded by MAHDIM_12250.
- H+ + NADH + Propanal <-> NAD + Optal in the cytosol. Propane-1,3-diol:NAD+ 1-oxidoreductase (EC 1.1.1.1), encoded by MAHDIM_12250.
- NAD + 2-phenylethanol <-> H+ + NADH + alpha-Tolualdehyde in the cytosol. Phenylethylalcohol:NAD+ oxidoreductase (EC 1.1.1.1), encoded by MAHDIM_12250.
- NAD + Tyrosol <-> H+ + NADH + 4-Hydroxyphenylacetaldehyde in the cytosol. 4-Hydroxyphenylethanol:NAD+ oxidoreductase (EC 1.1.1.1), encoded by MAHDIM_12250.
- NAD + 5beta-Cholestane-3alpha,7alpha,26-triol <-> H+ + NADH + 3alpha,7alpha-Dihydroxy-5beta-cholestan-26-al in the cytosol. rxn03282 (EC 1.1.1.1), encoded by MAHDIM_12250.
- NAD + 3,4-Dihydroxyphenylethyleneglycol <-> H+ + NADH + 3,4-Dihydroxymandelaldehyde in the cytosol. 3,4-Dihydroxyphenylethyleneglycol:NAD+ oxidoreductase (EC 1.1.1.1), encoded by MAHDIM_12250.
- NAD + Isoamyl alcohol <-> H+ + NADH + 3-Methylbutanal in the cytosol. 3-Methylbutanol:NAD(P) oxidoreductase (EC 1.1.1.1), encoded by MAHDIM_12250.
- NAD + 1-Naphthalenemethanol <-> H+ + NADH + 1-Naphthaldehyde in the cytosol. 1-hydroxymethylnaphthalene:NAD+ oxidoreductase (EC 1.1.1.1), encoded by MAHDIM_12250.
- NAD + (2-Naphthyl)methanol <-> H+ + NADH + 2-Naphthaldehyde in the cytosol. (2-naphthyl)methanol:NAD+ oxidoreductase (EC 1.1.1.1), encoded by MAHDIM_12250.
- H+ + NADH + Chloral hydrate -> H2O + NAD + Trichloroethanol in the cytosol. Trichloroethanol:NAD+ oxidoreductase (EC 1.1.1.1), encoded by MAHDIM_12250.
- H+ + NADH + Aldophosphamide <-> NAD + Alcophosphamide in the cytosol. alcophosphamide:NAD+ oxidoreductase (EC 1.1.1.1), encoded by MAHDIM_12250.
- NAD + 2-Phenyl-1,3-propanediol monocarbamate <-> H+ + NADH + 3-Carbamoyl-2-phenylpropionaldehyde in the cytosol. 2-phenyl-1,3-propanediol monocarbamate:NAD+ oxidoreductase (EC 1.1.1.1), encoded by MAHDIM_12250.
- NAD + 4-Hydroxy-5-phenyltetrahydro-1,3-oxazin-2-one <-> H+ + NADH + 5-Phenyl-1,3-oxazinane-2,4-dione in the cytosol. 4-hydroxy-5-phenyltetrahydro-1,3-oxazin-2-one:NAD+ oxidoreductase (EC 1.1.1.1), encoded by MAHDIM_12250.
- NAD + trans-3-Chloro-2-propene-1-ol <-> H+ + NADH + 3-Chloroallyl aldehyde in the cytosol. trans-3-Chloro-2-propene-1-ol:NAD+ oxidoreductase (EC 1.1.1.1), encoded by MAHDIM_12250.
- NAD + cis-3-Chloro-2-propene-1-ol <-> H+ + NADH + cis-3-Chloroallyl aldehyde in the cytosol. cis-3-Chloro-2-propene-1-ol:NAD+ oxidoreductase (EC 1.1.1.1), encoded by MAHDIM_12250.